KERATAN SULFATE SYNTHESIS in an organism or community that the file does not name
Subsystem of AUG15_reduced_model_CF_ZeLa_P6_Bio146 (LewisLabUCSD/iCHO3K), a genome-scale metabolic model of an organism or community that the file does not name. It holds 59 reactions and 23 genes.

1. beta-N-acetylglucosaminylglycopeptide beta-1,4-galactosyltransferase, Golgi (G14T18g)
   2 udpgalactose + core4 g -> 2 H+ + 2 udp c9h11n2o12p2 + keratan sulfate ii biosynthesis, precursor 1  (Golgi apparatus)
   Genes: B4galt5 or B4galt1 or B4galt3 or B4galt2 or B4galt4

2. beta-galactoside alpha-2,3-sialyltransferase (S23T4g)
   cmp-n-acetylneuraminate + keratan sulfate ii biosynthesis, precursor 1 -> H+ + cmp c9h12n3o8p + keratan sulfate ii boisynthesis, precursor 2  (Golgi apparatus)
   Genes: St3gal4 or LOC100754088 or St3gal2 or LOC113830741

3. N-acetyllactosaminide beta-1,3-N-acetylglucosaminyltransferase, Golgi apparatus (AG13T16g)
   udp-n-acetyl-d-glucosamine + keratan sulfate ii boisynthesis, precursor 2 -> H+ + udp c9h11n2o12p2 + keratan sulfate ii biosynthesis, precursor 3  (Golgi apparatus)
   Genes: B3gnt2 or B3gnt4 or B4gat1 or B3gnt7 or B3gntl1 or B3gnt3 or B3gnt8 or B3gnt9

4. beta-N-acetylglucosaminylglycopeptide beta-1,4-galactosyltransferase, Golgi (G14T19g)
   udpgalactose + keratan sulfate ii biosynthesis, precursor 3 -> H+ + udp c9h11n2o12p2 + keratan sulfate ii biosynthesis, precursor 4  (Golgi apparatus)
   Genes: B4galt5 or B4galt1 or B4galt3 or B4galt2 or B4galt4

5. N-acetyllactosaminide beta-1,3-N-acetylglucosaminyltransferase, Golgi apparatus (AG13T17g)
   udp-n-acetyl-d-glucosamine + keratan sulfate ii biosynthesis, precursor 4 -> H+ + udp c9h11n2o12p2 + keratan sulfate ii biosynthesis, precursor 5  (Golgi apparatus)
   Genes: B3gnt2 or B3gnt4 or B4gat1 or B3gnt7 or B3gntl1 or B3gnt3 or B3gnt8 or B3gnt9

6. galactose/N-acetylglucosamine 6-O-sulfotransferase, Golgi apparatus (S6T16g)
   keratan sulfate ii biosynthesis, precursor 5 + 3'-phosphoadenosine 5'-phosphosulfate; (2r,3s,4r,5r)-5-(6-amino-9h-purin-9-yl)-4-hydroxy-2-({[(sulfonatooxy)phosphinato]oxy}methyl)oxolan-3-yl phosphate -> H+ + keratan sulfate ii biosynthesis, precursor 6 + adenosine 3',5'-bismonophosphate  (Golgi apparatus)
   Genes: Chst2 or Chst4 or Chst6

7. beta-N-acetylglucosaminylglycopeptide beta-1,4-galactosyltransferase, Golgi (G14T20g)
   udpgalactose + keratan sulfate ii biosynthesis, precursor 6 -> H+ + udp c9h11n2o12p2 + keratan sulfate ii biosynthesis, precursor 7  (Golgi apparatus)
   Genes: B4galt5 or B4galt1 or B4galt3 or B4galt2 or B4galt4

8. N-acetyllactosaminide beta-1,3-N-acetylglucosaminyltransferase, Golgi apparatus (AG13T18g)
   udp-n-acetyl-d-glucosamine + keratan sulfate ii biosynthesis, precursor 7 -> H+ + udp c9h11n2o12p2 + keratan sulfate ii biosynthesis, precursor 8  (Golgi apparatus)
   Genes: B3gnt2 or B3gnt4 or B4gat1 or B3gnt7 or B3gntl1 or B3gnt3 or B3gnt8 or B3gnt9

9. galactose/N-acetylglucosamine 6-O-sulfotransferase, Golgi apparatus (S6T17g)
   keratan sulfate ii biosynthesis, precursor 8 + 3'-phosphoadenosine 5'-phosphosulfate; (2r,3s,4r,5r)-5-(6-amino-9h-purin-9-yl)-4-hydroxy-2-({[(sulfonatooxy)phosphinato]oxy}methyl)oxolan-3-yl phosphate -> H+ + keratan sulfate ii biosynthesis, precursor 9 + adenosine 3',5'-bismonophosphate  (Golgi apparatus)
   Genes: Chst2 or Chst4 or Chst6

10. beta-N-acetylglucosaminylglycopeptide beta-1,4-galactosyltransferase, Golgi (G14T21g)
   udpgalactose + keratan sulfate ii biosynthesis, precursor 9 -> H+ + udp c9h11n2o12p2 + keratan sulfate ii biosynthesis, precursor 10  (Golgi apparatus)
   Genes: B4galt5 or B4galt1 or B4galt3 or B4galt2 or B4galt4

11. galactose/N-acetylglucosamine 6-O-sulfotransferase, Golgi apparatus (S6T18g)
   keratan sulfate ii biosynthesis, precursor 10 + 3'-phosphoadenosine 5'-phosphosulfate; (2r,3s,4r,5r)-5-(6-amino-9h-purin-9-yl)-4-hydroxy-2-({[(sulfonatooxy)phosphinato]oxy}methyl)oxolan-3-yl phosphate -> H+ + adenosine 3',5'-bismonophosphate + keratan sulfate ii (core 4-linked)  (Golgi apparatus)
   Genes: Chst1 or Chst3

12. beta-galactoside alpha-2,3-sialyltransferase (core 2) (S23T2g)
   cmp-n-acetylneuraminate + core2 g -> H+ + cmp c9h12n3o8p + keratan sulfate ii biosynthesis, precursor 1  (Golgi apparatus)
   Genes: St3gal4 or LOC100754088 or St3gal2 or LOC113830741

13. beta-N-acetylglucosaminylglycopeptide beta-1,4-galactosyltransferase, Golgi (G14T2g)
   udpgalactose + keratan sulfate ii biosynthesis, precursor 1 -> H+ + udp c9h11n2o12p2 + keratan sulfate ii biosynthesis, precursor 2  (Golgi apparatus)
   Genes: B4galt5 or B4galt1 or B4galt3 or B4galt2 or B4galt4

14. N-acetyllactosaminide beta-1,3-N-acetylglucosaminyltransferase, Golgi apparatus (AG13T1g)
   udp-n-acetyl-d-glucosamine + keratan sulfate ii biosynthesis, precursor 2 -> H+ + udp c9h11n2o12p2 + keratan sulfate ii biosynthesis, precursor 3  (Golgi apparatus)
   Genes: B3gnt2 or B3gnt4 or B4gat1 or B3gnt7 or B3gntl1 or B3gnt3 or B3gnt8 or B3gnt9

15. beta-N-acetylglucosaminylglycopeptide beta-1,4-galactosyltransferase, Golgi (G14T3g)
   udpgalactose + keratan sulfate ii biosynthesis, precursor 3 -> H+ + udp c9h11n2o12p2 + keratan sulfate ii biosynthesis, precursor 4  (Golgi apparatus)
   Genes: B4galt5 or B4galt1 or B4galt3 or B4galt2 or B4galt4

16. N-acetyllactosaminide beta-1,3-N-acetylglucosaminyltransferase, Golgi apparatus (AG13T2g)
   udp-n-acetyl-d-glucosamine + keratan sulfate ii biosynthesis, precursor 4 -> H+ + udp c9h11n2o12p2 + keratan sulfate ii biosynthesis, precursor 5  (Golgi apparatus)
   Genes: B3gnt2 or B3gnt4 or B4gat1 or B3gnt7 or B3gntl1 or B3gnt3 or B3gnt8 or B3gnt9

17. galactose/N-acetylglucosamine 6-O-sulfotransferase, Golgi apparatus (S6T1g)
   keratan sulfate ii biosynthesis, precursor 5 + 3'-phosphoadenosine 5'-phosphosulfate; (2r,3s,4r,5r)-5-(6-amino-9h-purin-9-yl)-4-hydroxy-2-({[(sulfonatooxy)phosphinato]oxy}methyl)oxolan-3-yl phosphate -> H+ + keratan sulfate ii biosynthesis, precursor 6 + adenosine 3',5'-bismonophosphate  (Golgi apparatus)
   Genes: Chst2 or Chst4 or Chst6

18. beta-N-acetylglucosaminylglycopeptide beta-1,4-galactosyltransferase, Golgi (G14T4g)
   udpgalactose + keratan sulfate ii biosynthesis, precursor 6 -> H+ + udp c9h11n2o12p2 + keratan sulfate ii biosynthesis, precursor 7  (Golgi apparatus)
   Genes: B4galt5 or B4galt1 or B4galt3 or B4galt2 or B4galt4

19. N-acetyllactosaminide beta-1,3-N-acetylglucosaminyltransferase, Golgi apparatus (AG13T3g)
   udp-n-acetyl-d-glucosamine + keratan sulfate ii biosynthesis, precursor 7 -> H+ + udp c9h11n2o12p2 + keratan sulfate ii biosynthesis, precursor 8  (Golgi apparatus)
   Genes: B3gnt2 or B3gnt4 or B4gat1 or B3gnt7 or B3gntl1 or B3gnt3 or B3gnt8 or B3gnt9

20. galactose/N-acetylglucosamine 6-O-sulfotransferase, Golgi apparatus (S6T2g)
   keratan sulfate ii biosynthesis, precursor 8 + 3'-phosphoadenosine 5'-phosphosulfate; (2r,3s,4r,5r)-5-(6-amino-9h-purin-9-yl)-4-hydroxy-2-({[(sulfonatooxy)phosphinato]oxy}methyl)oxolan-3-yl phosphate -> H+ + keratan sulfate ii biosynthesis, precursor 9 + adenosine 3',5'-bismonophosphate  (Golgi apparatus)
   Genes: Chst2 or Chst4 or Chst6

21. beta-N-acetylglucosaminylglycopeptide beta-1,4-galactosyltransferase, Golgi (G14T5g)
   udpgalactose + keratan sulfate ii biosynthesis, precursor 9 -> H+ + udp c9h11n2o12p2 + keratan sulfate ii biosynthesis, precursor 10  (Golgi apparatus)
   Genes: B4galt5 or B4galt1 or B4galt3 or B4galt2 or B4galt4

22. galactose/N-acetylglucosamine 6-O-sulfotransferase, Golgi apparatus (S6T3g)
   keratan sulfate ii biosynthesis, precursor 10 + 3'-phosphoadenosine 5'-phosphosulfate; (2r,3s,4r,5r)-5-(6-amino-9h-purin-9-yl)-4-hydroxy-2-({[(sulfonatooxy)phosphinato]oxy}methyl)oxolan-3-yl phosphate -> H+ + adenosine 3',5'-bismonophosphate + keratan sulfate ii (core 2-linked)  (Golgi apparatus)
   Genes: Chst1 or Chst3

23. beta-galactoside alpha-2,3-sialyltransferase (complex N-glycan) (S23T3g)
   cmp-n-acetylneuraminate + {[galactosyl-(1,4)-n-acetyl-glucosaminyl-(1,2)-mannosyl-(1,3)-],[n-acetyl-glucosaminyl-(1,2)-mannosyl-(1,6)-]mannosyl-(1,4)-n-acetyl-glucosaminyl-(1,4)-[fucosyl-(1,6)]-n-acetyl-glucosaminyl}asparagine -> H+ + cmp c9h12n3o8p + keratan sulfate i biosynthesis, precursor 1  (Golgi apparatus)
   Genes: St3gal3

24. N-acetyllactosaminide beta-1,3-N-acetylglucosaminyltransferase, Golgi apparatus (AG13T4g)
   udp-n-acetyl-d-glucosamine + keratan sulfate i biosynthesis, precursor 1 -> H+ + udp c9h11n2o12p2 + keratan sulfate i biosynthesis, precursor 2  (Golgi apparatus)
   Genes: B3gnt2 or B3gnt4 or B4gat1 or B3gnt7 or B3gntl1 or B3gnt3 or B3gnt8 or B3gnt9

25. beta-N-acetylglucosaminylglycopeptide beta-1,4-galactosyltransferase, Golgi (G14T6g)
   udpgalactose + keratan sulfate i biosynthesis, precursor 2 -> H+ + udp c9h11n2o12p2 + keratan sulfate i biosynthesis, precursor 3  (Golgi apparatus)
   Genes: B4galt5 or B4galt1 or B4galt3 or B4galt2 or B4galt4

26. N-acetyllactosaminide beta-1,3-N-acetylglucosaminyltransferase, Golgi apparatus (AG13T5g)
   udp-n-acetyl-d-glucosamine + keratan sulfate i biosynthesis, precursor 3 -> H+ + udp c9h11n2o12p2 + keratan sulfate i biosynthesis, precursor 4  (Golgi apparatus)
   Genes: B3gnt2 or B3gnt4 or B4gat1 or B3gnt7 or B3gntl1 or B3gnt3 or B3gnt8 or B3gnt9

27. galactose/N-acetylglucosamine 6-O-sulfotransferase, Golgi apparatus (S6T4g)
   keratan sulfate i biosynthesis, precursor 4 + 3'-phosphoadenosine 5'-phosphosulfate; (2r,3s,4r,5r)-5-(6-amino-9h-purin-9-yl)-4-hydroxy-2-({[(sulfonatooxy)phosphinato]oxy}methyl)oxolan-3-yl phosphate -> H+ + keratan sulfate i biosynthesis, precursor 5 + adenosine 3',5'-bismonophosphate  (Golgi apparatus)
   Genes: Chst2 or Chst4 or Chst6

28. beta-N-acetylglucosaminylglycopeptide beta-1,4-galactosyltransferase, Golgi (G14T7g)
   udpgalactose + keratan sulfate i biosynthesis, precursor 5 -> H+ + udp c9h11n2o12p2 + keratan sulfate i biosynthesis, precursor 6  (Golgi apparatus)
   Genes: B4galt5 or B4galt1 or B4galt3 or B4galt2 or B4galt4

29. N-acetyllactosaminide beta-1,3-N-acetylglucosaminyltransferase, Golgi apparatus (AG13T6g)
   udp-n-acetyl-d-glucosamine + keratan sulfate i biosynthesis, precursor 6 -> H+ + udp c9h11n2o12p2 + keratan sulfate i biosynthesis, precursor 7  (Golgi apparatus)
   Genes: B3gnt2 or B3gnt4 or B4gat1 or B3gnt7 or B3gntl1 or B3gnt3 or B3gnt8 or B3gnt9

30. galactose/N-acetylglucosamine 6-O-sulfotransferase, Golgi apparatus (S6T5g)
   keratan sulfate i biosynthesis, precursor 7 + 3'-phosphoadenosine 5'-phosphosulfate; (2r,3s,4r,5r)-5-(6-amino-9h-purin-9-yl)-4-hydroxy-2-({[(sulfonatooxy)phosphinato]oxy}methyl)oxolan-3-yl phosphate -> H+ + keratan sulfate i biosynthesis, precursor 8 + adenosine 3',5'-bismonophosphate  (Golgi apparatus)
   Genes: Chst2 or Chst4 or Chst6

31. beta-N-acetylglucosaminylglycopeptide beta-1,4-galactosyltransferase, Golgi (G14T8g)
   udpgalactose + keratan sulfate i biosynthesis, precursor 8 -> H+ + udp c9h11n2o12p2 + keratan sulfate i biosynthesis, precursor 9  (Golgi apparatus)
   Genes: B4galt5 or B4galt1 or B4galt3 or B4galt2 or B4galt4

32. N-acetyllactosaminide beta-1,3-N-acetylglucosaminyltransferase, Golgi apparatus (AG13T7g)
   udp-n-acetyl-d-glucosamine + keratan sulfate i biosynthesis, precursor 9 -> H+ + udp c9h11n2o12p2 + keratan sulfate i biosynthesis, precursor 10  (Golgi apparatus)
   Genes: B3gnt2 or B3gnt4 or B4gat1 or B3gnt7 or B3gntl1 or B3gnt3 or B3gnt8 or B3gnt9

33. galactose/N-acetylglucosamine 6-O-sulfotransferase, Golgi apparatus (S6T6g)
   keratan sulfate i biosynthesis, precursor 10 + 3'-phosphoadenosine 5'-phosphosulfate; (2r,3s,4r,5r)-5-(6-amino-9h-purin-9-yl)-4-hydroxy-2-({[(sulfonatooxy)phosphinato]oxy}methyl)oxolan-3-yl phosphate -> H+ + keratan sulfate i biosynthesis, precursor 11 + adenosine 3',5'-bismonophosphate  (Golgi apparatus)
   Genes: Chst2 or Chst4 or Chst6

34. beta-N-acetylglucosaminylglycopeptide beta-1,4-galactosyltransferase, Golgi (G14T9g)
   udpgalactose + keratan sulfate i biosynthesis, precursor 11 -> H+ + udp c9h11n2o12p2 + keratan sulfate i biosynthesis, precursor 12  (Golgi apparatus)
   Genes: B4galt5 or B4galt1 or B4galt3 or B4galt2 or B4galt4

35. N-acetyllactosaminide beta-1,3-N-acetylglucosaminyltransferase, Golgi apparatus (AG13T8g)
   udp-n-acetyl-d-glucosamine + keratan sulfate i biosynthesis, precursor 12 -> H+ + udp c9h11n2o12p2 + keratan sulfate i biosynthesis, precursor 13  (Golgi apparatus)
   Genes: B3gnt2 or B3gnt4 or B4gat1 or B3gnt7 or B3gntl1 or B3gnt3 or B3gnt8 or B3gnt9

36. galactose/N-acetylglucosamine 6-O-sulfotransferase, Golgi apparatus (S6T7g)
   keratan sulfate i biosynthesis, precursor 13 + 3'-phosphoadenosine 5'-phosphosulfate; (2r,3s,4r,5r)-5-(6-amino-9h-purin-9-yl)-4-hydroxy-2-({[(sulfonatooxy)phosphinato]oxy}methyl)oxolan-3-yl phosphate -> H+ + keratan sulfate i biosynthesis, precursor 14 + adenosine 3',5'-bismonophosphate  (Golgi apparatus)
   Genes: Chst2 or Chst4 or Chst6

37. beta-N-acetylglucosaminylglycopeptide beta-1,4-galactosyltransferase, Golgi (G14T10g)
   udpgalactose + keratan sulfate i biosynthesis, precursor 14 -> H+ + udp c9h11n2o12p2 + keratan sulfate i biosynthesis, precursor 15  (Golgi apparatus)
   Genes: B4galt5 or B4galt1 or B4galt3 or B4galt2 or B4galt4

38. N-acetyllactosaminide beta-1,3-N-acetylglucosaminyltransferase, Golgi apparatus (AG13T9g)
   udp-n-acetyl-d-glucosamine + keratan sulfate i biosynthesis, precursor 15 -> H+ + udp c9h11n2o12p2 + keratan sulfate i biosynthesis, precursor 16  (Golgi apparatus)
   Genes: B3gnt2 or B3gnt4 or B4gat1 or B3gnt7 or B3gntl1 or B3gnt3 or B3gnt8 or B3gnt9

39. galactose/N-acetylglucosamine 6-O-sulfotransferase, Golgi apparatus (S6T8g)
   keratan sulfate i biosynthesis, precursor 16 + 3'-phosphoadenosine 5'-phosphosulfate; (2r,3s,4r,5r)-5-(6-amino-9h-purin-9-yl)-4-hydroxy-2-({[(sulfonatooxy)phosphinato]oxy}methyl)oxolan-3-yl phosphate -> H+ + keratan sulfate i biosynthesis, precursor 17 + adenosine 3',5'-bismonophosphate  (Golgi apparatus)
   Genes: Chst2 or Chst4 or Chst6

40. beta-N-acetylglucosaminylglycopeptide beta-1,4-galactosyltransferase, Golgi (G14T11g)
   udpgalactose + keratan sulfate i biosynthesis, precursor 17 -> H+ + udp c9h11n2o12p2 + keratan sulfate i biosynthesis, precursor 18  (Golgi apparatus)
   Genes: B4galt5 or B4galt1 or B4galt3 or B4galt2 or B4galt4

41. N-acetyllactosaminide beta-1,3-N-acetylglucosaminyltransferase, Golgi apparatus (AG13T10g)
   udp-n-acetyl-d-glucosamine + keratan sulfate i biosynthesis, precursor 18 -> H+ + udp c9h11n2o12p2 + keratan sulfate i biosynthesis, precursor 19  (Golgi apparatus)
   Genes: B3gnt2 or B3gnt4 or B4gat1 or B3gnt7 or B3gntl1 or B3gnt3 or B3gnt8 or B3gnt9

42. galactose/N-acetylglucosamine 6-O-sulfotransferase, Golgi apparatus (S6T9g)
   keratan sulfate i biosynthesis, precursor 19 + 3'-phosphoadenosine 5'-phosphosulfate; (2r,3s,4r,5r)-5-(6-amino-9h-purin-9-yl)-4-hydroxy-2-({[(sulfonatooxy)phosphinato]oxy}methyl)oxolan-3-yl phosphate -> H+ + keratan sulfate i biosynthesis, precursor 20 + adenosine 3',5'-bismonophosphate  (Golgi apparatus)
   Genes: Chst2 or Chst4 or Chst6

43. beta-N-acetylglucosaminylglycopeptide beta-1,4-galactosyltransferase, Golgi (G14T12g)
   udpgalactose + keratan sulfate i biosynthesis, precursor 20 -> H+ + udp c9h11n2o12p2 + keratan sulfate i biosynthesis, precursor 21  (Golgi apparatus)
   Genes: B4galt5 or B4galt1 or B4galt3 or B4galt2 or B4galt4

44. N-acetyllactosaminide beta-1,3-N-acetylglucosaminyltransferase, Golgi apparatus (AG13T11g)
   udp-n-acetyl-d-glucosamine + keratan sulfate i biosynthesis, precursor 21 -> H+ + udp c9h11n2o12p2 + keratan sulfate i biosynthesis, precursor 22  (Golgi apparatus)
   Genes: B3gnt2 or B3gnt4 or B4gat1 or B3gnt7 or B3gntl1 or B3gnt3 or B3gnt8 or B3gnt9

45. galactose/N-acetylglucosamine 6-O-sulfotransferase, Golgi apparatus (S6T10g)
   keratan sulfate i biosynthesis, precursor 22 + 3'-phosphoadenosine 5'-phosphosulfate; (2r,3s,4r,5r)-5-(6-amino-9h-purin-9-yl)-4-hydroxy-2-({[(sulfonatooxy)phosphinato]oxy}methyl)oxolan-3-yl phosphate -> H+ + keratan sulfate i biosynthesis, precursor 23 + adenosine 3',5'-bismonophosphate  (Golgi apparatus)
   Genes: Chst2 or Chst4 or Chst6

46. beta-N-acetylglucosaminylglycopeptide beta-1,4-galactosyltransferase, Golgi (G14T13g)
   udpgalactose + keratan sulfate i biosynthesis, precursor 23 -> H+ + udp c9h11n2o12p2 + keratan sulfate i biosynthesis, precursor 24  (Golgi apparatus)
   Genes: B4galt5 or B4galt1 or B4galt3 or B4galt2 or B4galt4

47. N-acetyllactosaminide beta-1,3-N-acetylglucosaminyltransferase, Golgi apparatus (AG13T12g)
   udp-n-acetyl-d-glucosamine + keratan sulfate i biosynthesis, precursor 24 -> H+ + udp c9h11n2o12p2 + keratan sulfate i biosynthesis, precursor 25  (Golgi apparatus)
   Genes: B3gnt2 or B3gnt4 or B4gat1 or B3gnt7 or B3gntl1 or B3gnt3 or B3gnt8 or B3gnt9

48. galactose/N-acetylglucosamine 6-O-sulfotransferase, Golgi apparatus (S6T11g)
   keratan sulfate i biosynthesis, precursor 25 + 3'-phosphoadenosine 5'-phosphosulfate; (2r,3s,4r,5r)-5-(6-amino-9h-purin-9-yl)-4-hydroxy-2-({[(sulfonatooxy)phosphinato]oxy}methyl)oxolan-3-yl phosphate -> H+ + keratan sulfate i biosynthesis, precursor 26 + adenosine 3',5'-bismonophosphate  (Golgi apparatus)
   Genes: Chst2 or Chst4 or Chst6

49. beta-N-acetylglucosaminylglycopeptide beta-1,4-galactosyltransferase, Golgi (G14T14g)
   udpgalactose + keratan sulfate i biosynthesis, precursor 26 -> H+ + udp c9h11n2o12p2 + keratan sulfate i biosynthesis, precursor 27  (Golgi apparatus)
   Genes: B4galt5 or B4galt1 or B4galt3 or B4galt2 or B4galt4

50. N-acetyllactosaminide beta-1,3-N-acetylglucosaminyltransferase, Golgi apparatus (AG13T13g)
   udp-n-acetyl-d-glucosamine + keratan sulfate i biosynthesis, precursor 27 -> H+ + udp c9h11n2o12p2 + keratan sulfate i biosynthesis, precursor 28  (Golgi apparatus)
   Genes: B3gnt2 or B3gnt4 or B4gat1 or B3gnt7 or B3gntl1 or B3gnt3 or B3gnt8 or B3gnt9

51. galactose/N-acetylglucosamine 6-O-sulfotransferase, Golgi apparatus (S6T12g)
   keratan sulfate i biosynthesis, precursor 28 + 3'-phosphoadenosine 5'-phosphosulfate; (2r,3s,4r,5r)-5-(6-amino-9h-purin-9-yl)-4-hydroxy-2-({[(sulfonatooxy)phosphinato]oxy}methyl)oxolan-3-yl phosphate -> H+ + keratan sulfate i biosynthesis, precursor 29 + adenosine 3',5'-bismonophosphate  (Golgi apparatus)
   Genes: Chst2 or Chst4 or Chst6

52. beta-N-acetylglucosaminylglycopeptide beta-1,4-galactosyltransferase, Golgi (G14T15g)
   udpgalactose + keratan sulfate i biosynthesis, precursor 29 -> H+ + udp c9h11n2o12p2 + keratan sulfate i biosynthesis, precursor 30  (Golgi apparatus)
   Genes: B4galt5 or B4galt1 or B4galt3 or B4galt2 or B4galt4

53. N-acetyllactosaminide beta-1,3-N-acetylglucosaminyltransferase, Golgi apparatus (AG13T14g)
   udp-n-acetyl-d-glucosamine + keratan sulfate i biosynthesis, precursor 30 -> H+ + udp c9h11n2o12p2 + keratan sulfate i biosynthesis, precursor 31  (Golgi apparatus)
   Genes: B3gnt2 or B3gnt4 or B4gat1 or B3gnt7 or B3gntl1 or B3gnt3 or B3gnt8 or B3gnt9

54. galactose/N-acetylglucosamine 6-O-sulfotransferase, Golgi apparatus (S6T13g)
   keratan sulfate i biosynthesis, precursor 31 + 3'-phosphoadenosine 5'-phosphosulfate; (2r,3s,4r,5r)-5-(6-amino-9h-purin-9-yl)-4-hydroxy-2-({[(sulfonatooxy)phosphinato]oxy}methyl)oxolan-3-yl phosphate -> H+ + keratan sulfate i biosynthesis, precursor 32 + adenosine 3',5'-bismonophosphate  (Golgi apparatus)
   Genes: Chst2 or Chst4 or Chst6

55. beta-N-acetylglucosaminylglycopeptide beta-1,4-galactosyltransferase, Golgi (G14T16g)
   udpgalactose + keratan sulfate i biosynthesis, precursor 32 -> H+ + udp c9h11n2o12p2 + keratan sulfate i biosynthesis, precursor 33  (Golgi apparatus)
   Genes: B4galt5 or B4galt1 or B4galt3 or B4galt2 or B4galt4

56. N-acetyllactosaminide beta-1,3-N-acetylglucosaminyltransferase, Golgi apparatus (AG13T15g)
   udp-n-acetyl-d-glucosamine + keratan sulfate i biosynthesis, precursor 33 -> H+ + udp c9h11n2o12p2 + keratan sulfate i biosynthesis, precursor 34  (Golgi apparatus)
   Genes: B3gnt2 or B3gnt4 or B4gat1 or B3gnt7 or B3gntl1 or B3gnt3 or B3gnt8 or B3gnt9

57. galactose/N-acetylglucosamine 6-O-sulfotransferase, Golgi apparatus (S6T14g)
   keratan sulfate i biosynthesis, precursor 34 + 3'-phosphoadenosine 5'-phosphosulfate; (2r,3s,4r,5r)-5-(6-amino-9h-purin-9-yl)-4-hydroxy-2-({[(sulfonatooxy)phosphinato]oxy}methyl)oxolan-3-yl phosphate -> H+ + keratan sulfate i biosynthesis, precursor 35 + adenosine 3',5'-bismonophosphate  (Golgi apparatus)
   Genes: Chst2 or Chst4 or Chst6

58. beta-N-acetylglucosaminylglycopeptide beta-1,4-galactosyltransferase, Golgi (G14T17g)
   udpgalactose + keratan sulfate i biosynthesis, precursor 35 -> H+ + udp c9h11n2o12p2 + keratan sulfate i biosynthesis, precursor 36  (Golgi apparatus)
   Genes: B4galt5 or B4galt1 or B4galt3 or B4galt2 or B4galt4

59. galactose/N-acetylglucosamine 6-O-sulfotransferase, Golgi apparatus (S6T15g)
   keratan sulfate i biosynthesis, precursor 36 + 3'-phosphoadenosine 5'-phosphosulfate; (2r,3s,4r,5r)-5-(6-amino-9h-purin-9-yl)-4-hydroxy-2-({[(sulfonatooxy)phosphinato]oxy}methyl)oxolan-3-yl phosphate -> H+ + adenosine 3',5'-bismonophosphate + keratan sulfate i  (Golgi apparatus)
   Genes: Chst1 or Chst3

Genes: B3gnt2, B3gnt4, B4gat1, B3gnt7, B3gntl1, B3gnt3, B3gnt8, B3gnt9, B4galt5, B4galt1, B4galt3, B4galt2, B4galt4, St3gal4, LOC100754088, St3gal2, LOC113830741, St3gal3, Chst2, Chst4, Chst6, Chst1, Chst3